Glycerophospholipid metabolism in Staphylococcus aureus subsp aureus MRGR3 (part 1 of 2)
Subsystem of AGORA2 Staphylococcus aureus subsp aureus MRGR3, a genome-scale metabolic model of Staphylococcus aureus subsp aureus MRGR3, version 2.01. It holds 161 reactions and 23 genes.

1. 14-methyl-hexa-decanoyl-ACP[acyl-carrier-protein] transferase (AIHPDCOATA), EC 2.3.1.180
   14-methyl-hexa-decanoyl-ACP + CoA <-> acyl carrier protein + fa12coa,Anteiso-C17:0 CoA Anteisoheptadecanoyl-CoA  (cytosol)
   Genes: MRGR3_RS04520
   MetaNetX MNXR53361

2. 2-methylbutanoyl-CoA[acyl-carrier-protein] transferase (2MBCOATA), EC 2.3.1.180
   2-methylbutanoyl-CoA(4-) + acyl carrier protein <-> 2-methylbutanoyl-ACP,2-methylbutyryl-ACP + CoA  (cytosol)
   Genes: MRGR3_RS04520
   MetaNetX MNXR53357

3. 12-methyl-tetra-decanoyl-ACP[acyl-carrier-protein] transferase (AIPDCOATA), EC 2.3.1.180
   12-methyl-tetra-decanoyl-ACP + CoA <-> acyl carrier protein + fa4coa,Anteiso-C15:0 CoA Anteisopentadecanoyl-CoA  (cytosol)
   Genes: MRGR3_RS04520
   MetaNetX MNXR53360

4. 2-methylpropionyl-CoA[acyl-carrier-protein] transferase (IBCOATA), EC 2.3.1.180
   acyl carrier protein + isobutyryl-CoA(4-) <-> 2-methylpropionyl-ACP,isobutyryl-ACP + CoA  (cytosol)
   Genes: MRGR3_RS04520
   MetaNetX MNXR53359

5. 14-methyl-pentadecanoyl-ACP[acyl-carrier-protein] transferase (IHDCOATA), EC 2.3.1.180
   14-methyl-pentadecanoyl-ACP + CoA <-> acyl carrier protein + fa6coa,Iso-C16:0 CoA Isohexadecanoyl-CoA  (cytosol)
   Genes: MRGR3_RS04520
   MetaNetX MNXR53365

6. 15-methyl-hexa-decanoyl-ACP[acyl-carrier-protein] transferase (IHPDCOATA), EC 2.3.1.180
   15-methyl-hexa-decanoyl-ACP + CoA <-> acyl carrier protein + fa11coa, Iso-C17:0 CoA Isoheptadecanoyl-CoA  (cytosol)
   Genes: MRGR3_RS04520
   MetaNetX MNXR53363

7. 13-methyl-tetra-decanoyl-ACP[acyl-carrier-protein] transferase (IPDCOATA), EC 2.3.1.180
   13-methyl-tetra-decanoyl-ACP + CoA <-> acyl carrier protein + fa3coa,Iso-C15:0 CoA Isopentadecanoyl-CoA  (cytosol)
   Genes: MRGR3_RS04520
   MetaNetX MNXR53362

8. 12-methyl-tridecanoyl-ACP[acyl-carrier-protein] transferase (ITDCOATA), EC 2.3.1.180
   12-methyl-tridecanoyl-ACP + CoA <-> acyl carrier protein + fa1coa,Iso-C14:0 CoA Isotetradecanoyl-CoA  (cytosol)
   Genes: MRGR3_RS04520
   MetaNetX MNXR53364

9. 3-methylbutanoyl-CoA[acyl-carrier-protein] transferase (IVCOATA), EC 2.3.1.180
   acyl carrier protein + Isovaleryl-CoA <-> 3-methylbutanoyl-ACP,isovaleryl-ACP + CoA  (cytosol)
   Genes: MRGR3_RS04520
   MetaNetX MNXR53358

10. hexadecanoyl-ACP[acyl-carrier-protein] transferase (PMTCOATA), EC 2.3.1.180
   CoA + Palmitoyl-ACP (n-C16:0ACP) <-> acyl carrier protein + Palmitoyl-CoA (n-C16:0CoA)  (cytosol)
   Genes: MRGR3_RS04520
   MetaNetX MNXR78083

11. stearyl-ACP[acyl-carrier-protein] transferase (STCOATA), EC 2.3.1.180
   CoA + Octadecanoyl-ACP (n-C18:0ACP) <-> acyl carrier protein + Stearoyl-CoA (n-C18:0CoA)  (cytosol)
   Genes: MRGR3_RS04520
   MetaNetX MNXR53368

12. tetradecanoyl-ACP[acyl-carrier-protein] transferase (TDCOATA), EC 2.3.1.180
   CoA + Myristoyl-ACP (n-C14:0ACP) <-> acyl carrier protein + Tetradecanoyl-CoA (n-C14:0CoA)  (cytosol)
   Genes: MRGR3_RS04520
   MetaNetX MNXR53366

13. myristoyl-1-acylglycerol-3-phosphate O-acyltransferase (ACOAAGPAT140), EC 2.3.1.51
   1-tetradecanoyl-sn-glycerol 3-phosphate + Tetradecanoyl-CoA (n-C14:0CoA) -> CoA + 1,2-ditetradecanoyl-sn-glycerol 3-phosphate  (cytosol)
   Genes: MRGR3_RS07060
   MetaNetX MNXR94333

14. CDP-diacylglycerol synthetase (n-C14:0) (DASYN140), EC 2.7.7.41
   CTP + H+ + 1,2-ditetradecanoyl-sn-glycerol 3-phosphate -> CDP-1,2-ditetradecanoylglycerol + Diphosphate  (cytosol)
   Genes: MRGR3_RS04695
   MetaNetX MNXR82152

15. Phosphatidylglycerol synthase (n-C14:0) (PGSA140), EC 2.7.8.5
   CDP-1,2-ditetradecanoylglycerol + Glycerol 3-phosphate -> CMP + H+ + Phosphatidylglycerophosphate (ditetradecanoyl, n-C14:0)  (cytosol)
   Genes: MRGR3_RS04805
   MetaNetX MNXR69693

16. stearoyl-1-acylglycerol-3-phosphate O-acyltransferase (ACOAAGPAT180), EC 2.3.1.51
   1-octadecanoyl-sn-glycerol 3-phosphate + Stearoyl-CoA (n-C18:0CoA) -> CoA + 1,2-dioctadecanoyl-sn-glycerol 3-phosphate  (cytosol)
   Genes: MRGR3_RS07060
   MetaNetX MNXR94334

17. CDP-diacylglycerol synthetase (n-C18:0) (DASYN180), EC 2.7.7.41
   CTP + H+ + 1,2-dioctadecanoyl-sn-glycerol 3-phosphate -> CDP-1,2-dioctadecanoylglycerol + Diphosphate  (cytosol)
   Genes: MRGR3_RS04695
   MetaNetX MNXR82154

18. Phosphatidylglycerol synthase (n-C18:0) (PGSA180), EC 2.7.8.5
   CDP-1,2-dioctadecanoylglycerol + Glycerol 3-phosphate -> CMP + H+ + Phosphatidylglycerophosphate (dioctadecanoyl, n-C18:0)  (cytosol)
   Genes: MRGR3_RS04805
   MetaNetX MNXR69698

19. phosphatidylglycerol phosphate phosphatase (n-C18:0) (PGPP180), EC 3.1.3.27
   H2O + Phosphatidylglycerophosphate (dioctadecanoyl, n-C18:0) -> Phosphatidylglycerol (dioctadecanoyl, n-C18:0) + phosphate  (cytosol)
   MetaNetX MNXR69686

20. stearoyl-cardiolipin synthase (CLPNS180), EC 2.7.8.-
   2 Phosphatidylglycerol (dioctadecanoyl, n-C18:0) <-> cardiolipin (tetraoctadecanoyl, n-C18:0) + Glycerol  (cytosol)
   Genes: MRGR3_RS08225 or MRGR3_RS09070
   MetaNetX MNXR80555

21. myristoyl-cardiolipin synthase (CLPNS140), EC 2.7.8.-
   2 Phosphatidylglycerol (ditetradecanoyl, n-C14:0) <-> cardiolipin (tetratetradecanoyl, n-C14:0) + Glycerol  (cytosol)
   Genes: MRGR3_RS09070 or MRGR3_RS08225
   MetaNetX MNXR94338

22. palmitoyl-cardiolipin synthase (CLPNS160), EC 2.7.8.-
   2 Phosphatidylglycerol (dihexadecanoyl, n-C16:0) <-> cardiolipin (tetrahexadecanoyl, n-C16:0) + Glycerol  (cytosol)
   Genes: MRGR3_RS09070 or MRGR3_RS08225
   MetaNetX MNXR80553

23. anteisopentadecanoyl-cardiolipin synthase (CLPNSAI15), EC 2.7.8.-
   2 Phosphatidylglycerol (12-methyl-tetradecanoyl, anteiso-C15) <-> cardiolipin (12-methyl-tetradecanoyl, anteiso-C15) + Glycerol  (cytosol)
   Genes: MRGR3_RS08225 or MRGR3_RS09070
   MetaNetX MNXR80560

24. anteisoheptadecanoyl-cardiolipin synthase (CLPNSAI17), EC 2.7.8.-
   2 Phosphatidylglycerol (14-methyl-hexadecanoyl, anteiso-C17) <-> cardiolipin (14-methyl-hexadecanoyl, anteiso-C17) + Glycerol  (cytosol)
   Genes: MRGR3_RS08225 or MRGR3_RS09070
   MetaNetX MNXR80557

25. isotetradecanoyl-cardiolipin synthase (CLPNSI14), EC 2.7.8.-
   2 Phosphatidylglycerol (12-methyltridecanoyl, iso-C14) <-> cardiolipin (12-methyl-tridecanoyl, iso-C14) + Glycerol  (cytosol)
   Genes: MRGR3_RS08225 or MRGR3_RS09070
   MetaNetX MNXR80558

26. isopentadecanoyl-cardiolipin synthase (CLPNSI15), EC 2.7.8.-
   2 Phosphatidylglycerol (13-methyltetradecanoyl, iso-C15) <-> cardiolipin (13-methyl-tetradecanoyl, iso-C15) + Glycerol  (cytosol)
   Genes: MRGR3_RS08225 or MRGR3_RS09070
   MetaNetX MNXR80559

27. isohexadecanoyl-cardiolipin synthase (CLPNSI16), EC 2.7.8.-
   2 Phosphatidylglycerol (14-methylpentadecanoyl, iso-C16) <-> cardiolipin (14-methyl-pentadecanoyl, iso-C16) + Glycerol  (cytosol)
   Genes: MRGR3_RS08225 or MRGR3_RS09070
   MetaNetX MNXR80561

28. isoheptadecanoyl-cardiolipin synthase (CLPNSI17), EC 2.7.8.-
   2 Phosphatidylglycerol (15-methyl-hexadecanoyl, iso-C17) <-> cardiolipin (15-methyl-hexadecanoyl, iso-C17) + Glycerol  (cytosol)
   Genes: MRGR3_RS09070 or MRGR3_RS08225
   MetaNetX MNXR80556

29. Glycerol Kinase (GLYK), EC 2.7.1.30
   ATP + Glycerol -> ADP + Glycerol 3-phosphate + H+  (cytosol)
   Genes: MRGR3_RS04885
   Rhea 21647; KEGG R00847; MetaNetX MNXR100348

30. glycerol-3-phosphate acyltransferase (C12:0) (G3PAT120), EC 2.3.1.15
   Dodecanoyl-ACP (n-C12:0ACP) + Glycerol 3-phosphate -> 1-acyl-sn-glycerol 3-phosphate(2-) + acyl carrier protein  (cytosol)
   Genes: MRGR3_RS08890 and MRGR3_RS04515
   MetaNetX MNXR55513

31. 1-tetradecanoyl-sn-glycerol 3-phosphate O-acyltransferase (n-C12:0) (AGPAT120), EC 2.3.1.51
   1-acyl-sn-glycerol 3-phosphate(2-) + Dodecanoyl-ACP (n-C12:0ACP) -> acyl carrier protein + 1,2-didodecanoyl-sn-glycerol 3-phosphate  (cytosol)
   Genes: MRGR3_RS07060
   MetaNetX MNXR68311

32. CDP-diacylglycerol synthetase (n-C12:0) (DASYN120), EC 2.7.7.41
   CTP + H+ + 1,2-didodecanoyl-sn-glycerol 3-phosphate -> CDP-1,2-didodecanoylglycerol + Diphosphate  (cytosol)
   Genes: MRGR3_RS04695
   MetaNetX MNXR68647

33. Phosphatidylglycerol synthase (n-C12:0) (PGSA120), EC 2.7.8.5
   CDP-1,2-didodecanoylglycerol + Glycerol 3-phosphate -> CMP + H+ + Phosphatidylglycerophosphate (didodecanoyl, n-C12:0)  (cytosol)
   Genes: MRGR3_RS04805
   MetaNetX MNXR69692

34. Lysophospholipase L1 (2-acylglycerophosphotidate, n-C12:0) (LPLIPAL1A120), EC 3.1.1.5
   1-acyl-sn-glycerol 3-phosphate(2-) + H2O -> laurate + Glycerol 3-phosphate + H+  (cytosol)
   Genes: MRGR3_RS04895 or MRGR3_RS11635
   MetaNetX MNXR3269

35. glycerol-3-phosphate acyltransferase (C14:0) (G3PAT140), EC 2.3.1.15
   Glycerol 3-phosphate + Myristoyl-ACP (n-C14:0ACP) -> 1-tetradecanoyl-sn-glycerol 3-phosphate + acyl carrier protein  (cytosol)
   Genes: MRGR3_RS08890 and MRGR3_RS04515
   MetaNetX MNXR69065

36. 1-tetradecanoyl-sn-glycerol 3-phosphate O-acyltransferase (n-C14:0) (AGPAT140), EC 2.3.1.51
   1-tetradecanoyl-sn-glycerol 3-phosphate + Myristoyl-ACP (n-C14:0ACP) -> acyl carrier protein + 1,2-ditetradecanoyl-sn-glycerol 3-phosphate  (cytosol)
   Genes: MRGR3_RS07060
   MetaNetX MNXR81582

37. Lysophospholipase L1 (2-acylglycerophosphotidate, n-C14:0) (LPLIPAL1A140), EC 3.1.1.5
   1-tetradecanoyl-sn-glycerol 3-phosphate + H2O -> Glycerol 3-phosphate + H+ + tetradecanoate (n-C14:0)  (cytosol)
   Genes: MRGR3_RS04895 or MRGR3_RS11635
   MetaNetX MNXR3270

38. glycerol-3-phosphate acyltransferase (C14:1) (G3PAT141), EC 2.3.1.15
   Glycerol 3-phosphate + cis-tetradec-7-enoyl-[acyl-carrier protein] (n-C14:1) -> 1-tetradec-7-enoyl-sn-glycerol 3-phosphate + acyl carrier protein  (cytosol)
   Genes: MRGR3_RS04515 and MRGR3_RS08890
   MetaNetX MNXR69066

39. 1-tetradec-7-enoyl-sn-glycerol 3-phosphate O-acyltransferase (n-C14:1) (AGPAT141), EC 2.3.1.51
   1-tetradec-7-enoyl-sn-glycerol 3-phosphate + cis-tetradec-7-enoyl-[acyl-carrier protein] (n-C14:1) -> acyl carrier protein + 1,2-ditetradec-7-enoyl-sn-glycerol 3-phosphate  (cytosol)
   Genes: MRGR3_RS07060
   MetaNetX MNXR68313

40. CDP-diacylglycerol synthetase (n-C14:1) (DASYN141), EC 2.7.7.41
   CTP + H+ + 1,2-ditetradec-7-enoyl-sn-glycerol 3-phosphate -> CDP-1,2-ditetradec-7-enoylglycerol + Diphosphate  (cytosol)
   Genes: MRGR3_RS04695
   MetaNetX MNXR68649

41. Phosphatidylglycerol synthase (n-C14:1) (PGSA141), EC 2.7.8.5
   CDP-1,2-ditetradec-7-enoylglycerol + Glycerol 3-phosphate -> CMP + H+ + Phosphatidylglycerophosphate (ditetradec-7-enoyl, n-C14:1)  (cytosol)
   Genes: MRGR3_RS04805
   MetaNetX MNXR69694

42. Lysophospholipase L1 (2-acylglycerophosphotidate, n-C14:1) (LPLIPAL1A141), EC 3.1.1.5
   1-tetradec-7-enoyl-sn-glycerol 3-phosphate + H2O -> Glycerol 3-phosphate + H+ + tetradecenoate (n-C14:1)  (cytosol)
   Genes: MRGR3_RS11635 or MRGR3_RS04895
   MetaNetX MNXR69333

43. glycerol-3-phosphate acyltransferase (C16:0) (G3PAT160), EC 2.3.1.15
   Glycerol 3-phosphate + Palmitoyl-ACP (n-C16:0ACP) -> 1-hexadecanoyl-sn-glycerol 3-phosphate + acyl carrier protein  (cytosol)
   Genes: MRGR3_RS08890 and MRGR3_RS04515
   MetaNetX MNXR69067

44. palmitoyl-1-acylglycerol-3-phosphate O-acyltransferase (ACOAAGPAT160), EC 2.3.1.51
   1-hexadecanoyl-sn-glycerol 3-phosphate + Palmitoyl-CoA (n-C16:0CoA) -> CoA + 1,2-dihexadecanoyl-sn-glycerol 3-phosphate  (cytosol)
   Genes: MRGR3_RS07060
   MetaNetX MNXR94332

45. CDP-diacylglycerol synthetase (n-C16:0) (DASYN160), EC 2.7.7.41
   CTP + H+ + 1,2-dihexadecanoyl-sn-glycerol 3-phosphate -> CDP-1,2-dihexadecanoylglycerol + Diphosphate  (cytosol)
   Genes: MRGR3_RS04695
   MetaNetX MNXR82153

46. Phosphatidylglycerol synthase (n-C16:0) (PGSA160), EC 2.7.8.5
   CDP-1,2-dihexadecanoylglycerol + Glycerol 3-phosphate -> CMP + H+ + Phosphatidylglycerophosphate (dihexadecanoyl, n-C16:0)  (cytosol)
   Genes: MRGR3_RS04805
   MetaNetX MNXR69695

47. 1-hexadecanoyl-sn-glycerol 3-phosphate O-acyltransferase (n-C16:0) (AGPAT160), EC 2.3.1.51
   1-hexadecanoyl-sn-glycerol 3-phosphate + Palmitoyl-ACP (n-C16:0ACP) -> acyl carrier protein + 1,2-dihexadecanoyl-sn-glycerol 3-phosphate  (cytosol)
   Genes: MRGR3_RS07060
   MetaNetX MNXR81583

48. Lysophospholipase L1 (2-acylglycerophosphotidate, n-C16:0) (LPLIPAL1A160), EC 3.1.1.5
   1-hexadecanoyl-sn-glycerol 3-phosphate + H2O -> Glycerol 3-phosphate + H+ + Hexadecanoate (n-C16:0)  (cytosol)
   Genes: MRGR3_RS04895 or MRGR3_RS11635
   MetaNetX MNXR69334

49. glycerol-3-phosphate acyltransferase (C16:1) (G3PAT161), EC 2.3.1.15
   Glycerol 3-phosphate + cis-hexadec-9-enoyl-[acyl-carrier protein] (n-C16:1) -> 1-hexadec-9-enoyl-sn-glycerol 3-phosphate + acyl carrier protein  (cytosol)
   Genes: MRGR3_RS04515 and MRGR3_RS08890
   MetaNetX MNXR82925

50. 1-hexadec-7-enoyl-sn-glycerol 3-phosphate O-acyltransferase (n-C16:1) (AGPAT161), EC 2.3.1.51
   1-hexadec-9-enoyl-sn-glycerol 3-phosphate + cis-hexadec-9-enoyl-[acyl-carrier protein] (n-C16:1) -> acyl carrier protein + 1,2-dihexadec-9-enoyl-sn-glycerol 3-phosphate  (cytosol)
   Genes: MRGR3_RS07060
   MetaNetX MNXR81585

51. CDP-diacylglycerol synthetase (n-C16:1) (DASYN161), EC 2.7.7.41
   CTP + H+ + 1,2-dihexadec-9-enoyl-sn-glycerol 3-phosphate -> CDP-1,2-dihexadec-9-enoylglycerol + Diphosphate  (cytosol)
   Genes: MRGR3_RS04695
   MetaNetX MNXR68652

52. Phosphatidylglycerol synthase (n-C16:1) (PGSA161), EC 2.7.8.5
   CDP-1,2-dihexadec-9-enoylglycerol + Glycerol 3-phosphate -> CMP + H+ + Phosphatidylglycerophosphate (dihexadec-9-enoyl, n-C16:1)  (cytosol)
   Genes: MRGR3_RS04805
   MetaNetX MNXR69697

53. Lysophospholipase L1 (2-acylglycerophosphotidate, n-C16:1) (LPLIPAL1A161), EC 3.1.1.5
   1-hexadec-9-enoyl-sn-glycerol 3-phosphate + H2O -> Glycerol 3-phosphate + H+ + Hexadecenoate (n-C16:1)  (cytosol)
   Genes: MRGR3_RS11635 or MRGR3_RS04895
   MetaNetX MNXR80380

54. glycerol-3-phosphate acyltransferase (C18:0) (G3PAT180), EC 2.3.1.15
   Glycerol 3-phosphate + Octadecanoyl-ACP (n-C18:0ACP) -> 1-octadecanoyl-sn-glycerol 3-phosphate + acyl carrier protein  (cytosol)
   Genes: MRGR3_RS08890 and MRGR3_RS04515
   MetaNetX MNXR82926

55. 1-octadecanoyl-sn-glycerol 3-phosphate O-acyltransferase (n-C18:0) (AGPAT180), EC 2.3.1.51
   1-octadecanoyl-sn-glycerol 3-phosphate + Octadecanoyl-ACP (n-C18:0ACP) -> acyl carrier protein + 1,2-dioctadecanoyl-sn-glycerol 3-phosphate  (cytosol)
   Genes: MRGR3_RS07060
   MetaNetX MNXR81586

56. Phosphatidate phosphatase (n-C18:0) (PAPA180), EC 3.1.3.4
   H2O + 1,2-dioctadecanoyl-sn-glycerol 3-phosphate -> 1,2-Diacyl-sn-glycerol (dioctadecanoyl, n-C18:0) + phosphate  (cytosol)
   MetaNetX MNXR94236

57. diacylglycerol kinase (n-C18:0) (DAGK180), EC 2.7.1.107
   1,2-Diacyl-sn-glycerol (dioctadecanoyl, n-C18:0) + ATP -> ADP + H+ + 1,2-dioctadecanoyl-sn-glycerol 3-phosphate  (cytosol)
   Genes: MRGR3_RS16595
   MetaNetX MNXR94183

58. Lysophospholipase L1 (2-acylglycerophosphotidate, n-C18:0) (LPLIPAL1A180), EC 3.1.1.5
   1-octadecanoyl-sn-glycerol 3-phosphate + H2O -> Glycerol 3-phosphate + H+ + octadecanoate (n-C18:0)  (cytosol)
   Genes: MRGR3_RS11635 or MRGR3_RS04895
   MetaNetX MNXR69336

59. glycerol-3-phosphate acyltransferase (C18:1) (G3PAT181), EC 2.3.1.15
   Glycerol 3-phosphate + cis-octadec-11-enoyl-[acyl-carrier protein] (n-C18:1) -> 1-octadec-11-enoyl-sn-glycerol 3-phosphate + acyl carrier protein  (cytosol)
   Genes: MRGR3_RS08890 and MRGR3_RS04515
   MetaNetX MNXR82928

60. 1-octadec-7-enoyl-sn-glycerol 3-phosphate O-acyltransferase (n-C18:1) (AGPAT181), EC 2.3.1.51
   1-octadec-11-enoyl-sn-glycerol 3-phosphate + cis-octadec-11-enoyl-[acyl-carrier protein] (n-C18:1) -> acyl carrier protein + 1,2-dioctadec-11-enoyl-sn-glycerol 3-phosphate  (cytosol)
   Genes: MRGR3_RS07060
   MetaNetX MNXR81588

61. CDP-diacylglycerol synthetase (n-C18:1) (DASYN181), EC 2.7.7.41
   CTP + H+ + 1,2-dioctadec-11-enoyl-sn-glycerol 3-phosphate -> CDP-1,2-dioctadec-11-enoylglycerol + Diphosphate  (cytosol)
   Genes: MRGR3_RS04695
   MetaNetX MNXR68654

62. Phosphatidylglycerol synthase (n-C18:1) (PGSA181), EC 2.7.8.5
   CDP-1,2-dioctadec-11-enoylglycerol + Glycerol 3-phosphate -> CMP + H+ + Phosphatidylglycerophosphate (dioctadec-11-enoyl, n-C18:1)  (cytosol)
   Genes: MRGR3_RS04805
   MetaNetX MNXR69699

63. Lysophospholipase L1 (2-acylglycerophosphotidate, n-C18:1) (LPLIPAL1A181), EC 3.1.1.5
   1-octadec-11-enoyl-sn-glycerol 3-phosphate + H2O -> Glycerol 3-phosphate + H+ + octadecenoate (n-C18:1)  (cytosol)
   Genes: MRGR3_RS04895 or MRGR3_RS11635
   MetaNetX MNXR69337

64. anteisopentadecanoyl-glycerol-3-phosphate O-acyltransferase (G3PATAI15), EC 2.3.1.15
   fa4coa,Anteiso-C15:0 CoA Anteisopentadecanoyl-CoA + Glycerol 3-phosphate + H+ -> 1-anteisopentadecanoyl-sn-glycerol 3-phosphate (12-methyl-tetradecanoyl, anteiso-C15) + CoA  (cytosol)
   Genes: MRGR3_RS04515 and MRGR3_RS08890
   MetaNetX MNXR28666

65. anteisopentadecanoyl-1-acylglycerol-3-phosphate O-acyltransferase (ACOAAGPATAI15), EC 2.3.1.51
   1-anteisopentadecanoyl-sn-glycerol 3-phosphate (12-methyl-tetradecanoyl, anteiso-C15) + fa4coa,Anteiso-C15:0 CoA Anteisopentadecanoyl-CoA -> CoA + H+ + 1,2-dianteisopentadecanoyl-sn-glycerol 3-phosphate (12-methyl-tetradecanoyl, anteiso-C15)  (cytosol)
   Genes: MRGR3_RS07060
   MetaNetX MNXR28675

66. anteisopentadecanoyl-phosphatidate cytidylyltransferase (DASYNAI15), EC 2.7.7.41
   CTP + H+ + 1,2-dianteisopentadecanoyl-sn-glycerol 3-phosphate (12-methyl-tetradecanoyl, anteiso-C15) -> CDP-1,2-dianteisopentadecanoylglycerol (12-methyl-tetradecanoyl, anteiso-C15) + Diphosphate  (cytosol)
   Genes: MRGR3_RS04695
   MetaNetX MNXR80505

67. anteisopentadecanoyl-CDPdiacylglycerolsn-glycerol-3-phosphate 3-phosphatidyltransferase (PGSAAI15), EC 2.7.8.5
   CDP-1,2-dianteisopentadecanoylglycerol (12-methyl-tetradecanoyl, anteiso-C15) + Glycerol 3-phosphate -> CMP + H+ + Phosphatidylglycerophosphate (12-methyl-tetradecanoyl, anteiso-C15)  (cytosol)
   Genes: MRGR3_RS04805
   MetaNetX MNXR28720

68. anteisoheptadecanoyl-glycerol-3-phosphate O-acyltransferase (G3PATAI17), EC 2.3.1.15
   fa12coa,Anteiso-C17:0 CoA Anteisoheptadecanoyl-CoA + Glycerol 3-phosphate -> 1-anteisoheptadecanoyl-sn-glycerol 3-phosphate (14-methyl-hexadecanoyl, anteiso-C17) + CoA  (cytosol)
   Genes: MRGR3_RS04515 and MRGR3_RS08890
   MetaNetX MNXR28663

69. anteisoheptadecanoyl-1-acylglycerol-3-phosphate O-acyltransferase (ACOAAGPATAI17), EC 2.3.1.51
   1-anteisoheptadecanoyl-sn-glycerol 3-phosphate (14-methyl-hexadecanoyl, anteiso-C17) + fa12coa,Anteiso-C17:0 CoA Anteisoheptadecanoyl-CoA -> CoA + 1,2-dianteisoheptadecanoyl-sn-glycerol 3-phosphate (14-methyl-hexadecanoyl, anteiso-C17)  (cytosol)
   Genes: MRGR3_RS07060
   MetaNetX MNXR28671

70. anteisoheptadecanoyl-phosphatidate cytidylyltransferase (DASYNAI17), EC 2.7.7.41
   CTP + H+ + 1,2-dianteisoheptadecanoyl-sn-glycerol 3-phosphate (14-methyl-hexadecanoyl, anteiso-C17) -> CDP-1,2-dianteisoheptadecanoylglycerol (14-methyl-hexadecanoyl, anteiso-C17) + Diphosphate  (cytosol)
   Genes: MRGR3_RS04695
   MetaNetX MNXR80502

71. anteisoheptadecanoyl-CDPdiacylglycerolsn-glycerol-3-phosphate 3-phosphatidyltransferase (PGSAAI17), EC 2.7.8.5
   CDP-1,2-dianteisoheptadecanoylglycerol (14-methyl-hexadecanoyl, anteiso-C17) + Glycerol 3-phosphate -> CMP + H+ + Phosphatidylglycerophosphate (14-methyl-hexadecanoyl, anteiso-C17)  (cytosol)
   Genes: MRGR3_RS04805
   MetaNetX MNXR28717

72. anteisoheptadecanoyl-Phosphatidylglycerophosphate phosphohydrolase (PGPPAI17), EC 3.1.3.27
   H2O + Phosphatidylglycerophosphate (14-methyl-hexadecanoyl, anteiso-C17) -> Phosphatidylglycerol (14-methyl-hexadecanoyl, anteiso-C17) + phosphate  (cytosol)
   MetaNetX MNXR28723

73. anteisoheptadecanoyl-CDPdiacylglycerol-serine O-phosphatidyltransferase (PSSAAI17), EC 2.7.8.8
   CDP-1,2-dianteisoheptadecanoylglycerol (14-methyl-hexadecanoyl, anteiso-C17) + L-serine -> CMP + H+ + Phosphatidylserine (14-methyl-hexadecanoyl, anteiso-C17)  (cytosol)
   MetaNetX MNXR28684

74. anteisoheptadecanoyl-phosphatidylserine decarboxylase (PSDAI17), EC 4.1.1.65
   H+ + Phosphatidylserine (14-methyl-hexadecanoyl, anteiso-C17) -> CO2 + Phosphatidylethanolamine (14-methyl-hexadecanoyl, anteiso-C17)  (cytosol)
   MetaNetX MNXR28690

75. anteisoheptadecanoyl-phosphatidic acid phosphatase (PAAI17P), EC 3.1.3.4
   H2O + 1,2-dianteisoheptadecanoyl-sn-glycerol 3-phosphate (14-methyl-hexadecanoyl, anteiso-C17) -> 1,2-Dianteisoheptadecanoyl-sn-glycerol + phosphate  (cytosol)
   MetaNetX MNXR28696

76. anteisoheptadecanoyl-UDP-glucosyltransferase (monoglucosyl) (AIHDUDPMG)
   1,2-Dianteisoheptadecanoyl-sn-glycerol + UDPglucose <-> H+ + Monoglucosyl-1,2 dianteisoheptadecanoylglycerol + UDP  (cytosol)
   Genes: MRGR3_RS11175
   MetaNetX MNXR80529

77. anteisoheptadecanoyl-UDP-glucosyltransferase (diglucosyl) (AIHDUPDG)
   Monoglucosyl-1,2 dianteisoheptadecanoylglycerol + UDPglucose <-> Diglucosyl-1,2 dianteisoheptadecanoylglycerol + H+ + UDP  (cytosol)
   Genes: MRGR3_RS11175
   MetaNetX MNXR80520

78. anteisoheptadecanoyl-Diacylglycerol kinase (IAHDGK), EC 2.7.1.107
   1,2-Dianteisoheptadecanoyl-sn-glycerol + ATP -> ADP + H+ + 1,2-dianteisoheptadecanoyl-sn-glycerol 3-phosphate (14-methyl-hexadecanoyl, anteiso-C17)  (cytosol)
   Genes: MRGR3_RS16595
   MetaNetX MNXR28711

79. isotetradecanoyl-glycerol-3-phosphate O-acyltransferase (G3PATI14), EC 2.3.1.15
   Glycerol 3-phosphate + H+ + fa1coa,Iso-C14:0 CoA Isotetradecanoyl-CoA -> 1-isotetradecanoyl-sn-glycerol 3-phosphate (12-methyl-tridecanoyl, iso-C14) + CoA  (cytosol)
   Genes: MRGR3_RS04515 and MRGR3_RS08890
   MetaNetX MNXR28664

80. isotetradecanoyl-1-acylglycerol-3-phosphate O-acyltransferase (ACOAAGPATI14), EC 2.3.1.51
   1-isotetradecanoyl-sn-glycerol 3-phosphate (12-methyl-tridecanoyl, iso-C14) + fa1coa,Iso-C14:0 CoA Isotetradecanoyl-CoA -> CoA + H+ + 1,2-diisotetradecanoyl-sn-glycerol 3-phosphate (12-methyl-tridecanoyl, iso-C14)  (cytosol)
   Genes: MRGR3_RS07060
   MetaNetX MNXR28673

81. isotetradecanoyl-phosphatidate cytidylyltransferase (DASYNI14), EC 2.7.7.41
   CTP + H+ + 1,2-diisotetradecanoyl-sn-glycerol 3-phosphate (12-methyl-tridecanoyl, iso-C14) -> CDP-1,2-diisotetradecanoylglycerol (12-methyl-tridecanoyl, iso-C14) + Diphosphate  (cytosol)
   Genes: MRGR3_RS04695
   MetaNetX MNXR80503